Propanoate metabolism in Aeromonas veronii
Subsystem of KBase model GCF_001593245.1, a genome-scale metabolic model of Aeromonas veronii. It holds 12 reactions and 15 genes.
The model file names no subsystems; reactions are grouped by the subsystem or pathway that their identifiers have in BiGG, VMH, KEGG or MetaCyc, so a group may be only a fragment of its pathway.

reaction | equation | compartment | EC | gene rule | PMID
2-Methyl-3-oxopropanoate:NAD+ oxidoreductase (CoA-propanoylating) | NAD + CoA + 3-Oxo-2-methylpropanoate <=> NADH + CO2 + Propionyl-CoA | cytosol | 1.2.1.27 | AMS64_RS22445 | -
propanoyl-CoA:oxaloacetate C-propanoyltransferase (thioester-hydrolysing, 1-carboxyethyl-forming) | H2O + Oxaloacetate + Propionyl-CoA => CoA + H+ + 2-Methylcitrate | cytosol | 2.3.3.5, 4.1.3.31 | AMS64_RS09730 | -
2-Hydroxybutane-1,2,3-tricarboxylate hydro-lyase | 2-Methylcitrate <=> H2O + cis-2-Methylaconitate | cytosol | 4.2.1.79 | AMS64_RS09725 | -
(2S,3R)-3-Hydroxybutane-1,2,3-tricarboxylate hydro-lyase | Methylisocitrate <=> H2O + cis-2-Methylaconitate | cytosol | 4.2.1.99 | AMS64_RS03400 | -
propanoyl-CoA:formate C-propanoyltransferase | CoA + 2-Oxobutyrate <=> Formate + Propionyl-CoA | cytosol | 2.3.1.-, 2.3.1.54 | AMS64_RS15885 and AMS64_RS07515 and AMS64_RS06865 and AMS64_RS08150 | -
propanoyl-CoA:phosphate propanoyltransferase | Phosphate + Propionyl-CoA <=> CoA + Propionyl phosphate | cytosol | 2.3.1.-, 2.3.1.222, 2.3.1.8 | AMS64_RS19585 | -
ATP:propanoate phosphotransferase | ATP + Propionate <=> ADP + Propionyl phosphate | cytosol | 2.7.2.1, 2.7.2.15 | AMS64_RS07510 and AMS64_RS05105 and AMS64_RS19580 | -
Propanoate:CoA ligase (ADP-forming) | ATP + CoA + Propionate <=> ADP + Phosphate + Propionyl-CoA | cytosol | 6.2.1.13 | AMS64_RS19000 | -
(2S,3R)-3-hydroxybutane-1,2,3-tricarboxylate pyruvate-lyase (succinate-forming) | Methylisocitrate <=> Pyruvate + Succinate | cytosol | 4.1.3.30 | AMS64_RS09735 | -
glycerone-phosphate phosphate-lyase (methylglyoxal-forming) | Glycerone-phosphate => Phosphate + 2-Oxopropanal | cytosol | 4.2.3.3 | AMS64_RS03825 | -
ATP:propanoate adenylyltransferase | PPi + Propionyladenylate => ATP + Propionate | cytosol | 6.2.1.1, 6.2.1.17 | AMS64_RS19000 | -
Propionyladenylate:CoA propionyltransferase | CoA + Propionyladenylate => AMP + H+ + Propionyl-CoA | cytosol | 6.2.1.1, 6.2.1.17 | AMS64_RS19000 | -